Cardiolipin Biosynthesis CL(i-14:0/i-17:0/i-12:0/i-24:0) (SMP0063353, PW064312)

Organism: Homo sapiens
Category: Disease

Summary:
Cardiolipin (CL) is an important component of the inner mitochondrial membrane where it constitutes about 20% of the total lipid composition. It is essential for the optimal function of numerous enzymes that are involved in mitochondrial energy metabolism. (Wikipedia) Cardiolipin biosynthesis occurs mainly in the mitochondria, but there also exists an alternative synthesis route for CDP-diacylglycerol that takes place in the endoplasmic reticulum. This second route may supplement this pathway. All membrane-localized enzymes are coloured dark green in the image. First, dihydroxyacetone phosphate (or glycerone phosphate) from glycolysis is used by the cytosolic enzyme glycerol-3-phosphate dehydrogenase [NAD(+)] to synthesize sn-glycerol 3-phosphate. Second, the mitochondrial outer membrane enzyme glycerol-3-phosphate acyltransferase esterifies an acyl-group to the sn-1 position of sn-glycerol 3-phosphate to form 1-acyl-sn-glycerol 3-phosphate (lysophosphatidic acid or LPA). Third, the enzyme 1-acyl-sn-glycerol-3-phosphate acyltransferase converts LPA into phosphatidic acid (PA or 1,2-diacyl-sn-glycerol 3-phosphate) by esterifying an acyl-group to the sn-2 position of the glycerol backbone. PA is then transferred to the inner mitochondrial membrane to continue cardiolipin synthesis. Fourth, magnesium-dependent phosphatidate cytidylyltransferase catalyzes the conversion of PA into CDP-diacylglycerol. Fifth, CDP-diacylglycerol--glycerol-3-phosphate 3-phosphatidyltransferase synthesizes phosphatidylglycerophosphate (PGP). Sixth, phosphatidylglycerophosphatase and protein-tyrosine phosphatase dephosphorylates PGP to form phosphatidylglycerol (PG). Last, cardiolipin synthase catalyzes the synthesis of cardiolipin by transferring a phosphatidyl group from a second CDP-diacylglycerol to PG. It requires a divalent metal cation cofactor. Newly synthesized cardiolipins undergo remodeling, a process carried out by the enzyme tafazzin. A mutated tafazzin gene disrupts this post-synthetic remodeling and causes Barth syndrome (BTHS), an X-linked human disease (PMID: 16973164). BTHS patients seem to lack acyl specificity and consequently, many potential cardiolipin species can exist (PMID: 16226238).

Reactions and transport:
1. NADH + Dihydroxyacetone phosphate + Hydrogen Ion => NAD + Glycerol 3-phosphate; catalyst: Glycerol-3-phosphate dehydrogenase [NAD(+)], cytoplasmic (GPD1)
2. Isotetradecanoyl-CoA + Glycerol 3-phosphate => Coenzyme A + LPA(i-14:0/0:0); catalyst: Glycerol-3-phosphate acyltransferase 1, mitochondrial (GPAM)
3. LPA(i-14:0/0:0) + Isoheptadecanoyl-CoA => Coenzyme A + PA(i-14:0/i-17:0); catalyst: 1-acyl-sn-glycerol-3-phosphate acyltransferase epsilon (AGPAT5)
4. Cytidine triphosphate + PA(i-14:0/i-17:0) => CDP-DG(i-14:0/i-17:0) + Pyrophosphate; catalyst: Phosphatidate cytidylyltransferase 2 (CDS2); EC 2.7.7.41
5. CDP-DG(i-14:0/i-17:0) + Glycerol 3-phosphate => Cytidine monophosphate + PGP(i-14:0/i-17:0); catalyst: CDP-diacylglycerol--glycerol-3-phosphate 3-phosphatidyltransferase, mitochondrial (PGS1); EC 2.7.8.5
6. PGP(i-14:0/i-17:0) + Water => PG(i-14:0/i-17:0) + Phosphate; catalyst: Phosphatidylglycerophosphatase and protein-tyrosine phosphatase 1 (PTPMT1)
7. CDP-DG(i-12:0/i-24:0) + PG(i-14:0/i-17:0) => Cytidine monophosphate + CL(i-14:0/i-17:0/i-12:0/i-24:0); catalyst: Cardiolipin synthase (CRLS1)

Linked pathways:
Glycolysis via Dihydroxyacetone phosphate

Proteins:
Phosphatidate cytidylyltransferase 2 (CDS2, O95674); Cardiolipin synthase (CRLS1, Q9UJA2); CDP-diacylglycerol--glycerol-3-phosphate 3-phosphatidyltransferase, mitochondrial (PGS1, Q32NB8); Glycerol-3-phosphate acyltransferase 1, mitochondrial (GPAM, Q9HCL2); Glycerol-3-phosphate dehydrogenase [NAD(+)], cytoplasmic (GPD1, P21695); Phosphatidylglycerophosphatase and protein-tyrosine phosphatase 1 (PTPMT1, Q8WUK0); 1-acyl-sn-glycerol-3-phosphate acyltransferase epsilon (AGPAT5, Q9NUQ2)

Metabolites:
CDP-DG(i-12:0/i-24:0); CDP-DG(i-14:0/i-17:0); CL(i-14:0/i-17:0/i-12:0/i-24:0); Coenzyme A; Cytidine monophosphate; Cytidine triphosphate; Dihydroxyacetone phosphate; Glycerol 3-phosphate; Hydrogen Ion; Isoheptadecanoyl-CoA; Isotetradecanoyl-CoA; LPA(i-14:0/0:0); NAD; NADH; PA(i-14:0/i-17:0); PG(i-14:0/i-17:0); PGP(i-14:0/i-17:0); Phosphate; Pyrophosphate; Water

References:
PMID 16678169, PMID 21173190, PMID 22409430, PMID 18238778, PMID 16460752, PMID 24549054, PMID 7772607, PMID 14702039, PMID 17974005